# Degradation of flavonoids - Bifidobacterium longum subsp. longum GT15
KEGG pathway blz00946
Organism: Bifidobacterium longum subsp. longum GT15 (Prokaryotes > Bacteria > Actinomycetota > Bifidobacterium)
Projected from a reference pathway through KEGG orthologs, so not all of it need apply to this organism.
Only part of this genome's gene assignments is listed here.
Class: Metabolism > Biosynthesis of other secondary metabolites

Reactions:
Daidzin => Daidzein. Daidzin + H2O <=> Daidzein + beta-D-Glucose (R13051, EC 3.2.1.21). Catalysed by beta-glucosidase: BLGT_07995, BLGT_08015.
Genistin => Genistein. Genistin + H2O <=> Genistein + beta-D-Glucose (R13052, EC 3.2.1.21). Catalysed by beta-glucosidase: BLGT_07995, BLGT_08015.
Isoquercitrin => Quercetin. Isoquercitrin + H2O <=> Quercetin + beta-D-Glucose (R13065, EC 3.2.1.21). Catalysed by beta-glucosidase: BLGT_07995, BLGT_08015.
Naringenin 7-O-beta-D-glucoside => Naringenin. Naringenin 7-O-beta-D-glucoside + H2O <=> Naringenin + beta-D-Glucose (R13081, EC 3.2.1.21). Catalysed by beta-glucosidase: BLGT_07995, BLGT_08015.
